A KEGG organism pathway
Organism: Proteus mirabilis CYPV1 (Prokaryotes > Bacteria > Enterobacteria > Proteus)
Derived from the reference map by orthology, which does not show that the pathway is active here.

## Reaction sequence 1
Step 1: Chorismate <=> Isochorismate (R01717, EC 5.4.4.2). Catalysed by menaquinone-specific isochorismate synthase: AOB99_10720.
Step 2: Isochorismate => 2-Succinyl-5-enolpyruvyl-6-hydroxy-3-cyclohexene-1-carboxylate. Isochorismate + 2-Oxoglutarate <=> 2-Succinyl-5-enolpyruvyl-6-hydroxy-3-cyclohexene-1-carboxylate + CO2 (R08165, EC 2.2.1.9). Catalysed by 2-succinyl-5-enolpyruvyl-6-hydroxy-3-cyclohexene-1-carboxylate synthase: AOB99_10715.
Step 3: 2-Succinyl-5-enolpyruvyl-6-hydroxy-3-cyclohexene-1-carboxylate => (1R,6R)-6-Hydroxy-2-succinylcyclohexa-2,4-diene-1-carboxylate. 2-Succinyl-5-enolpyruvyl-6-hydroxy-3-cyclohexene-1-carboxylate <=> (1R,6R)-6-Hydroxy-2-succinylcyclohexa-2,4-diene-1-carboxylate + Pyruvate (R08166, EC 4.2.99.20). Catalysed by 2-succinyl-6-hydroxy-2,4-cyclohexadiene-1-carboxylate synthase: AOB99_10710.
Step 4: (1R,6R)-6-Hydroxy-2-succinylcyclohexa-2,4-diene-1-carboxylate => 2-Succinylbenzoate. 2-Succinylbenzoate + H2O <=> (1R,6R)-6-Hydroxy-2-succinylcyclohexa-2,4-diene-1-carboxylate (R04031, EC 4.2.1.113). Catalysed by o-succinylbenzoate synthase: AOB99_10700.
Step 5: 2-Succinylbenzoate => 2-Succinylbenzoyl-CoA. ATP + 2-Succinylbenzoate + CoA <=> AMP + Diphosphate + 2-Succinylbenzoyl-CoA (R04030, EC 6.2.1.26). Catalysed by o-succinylbenzoate---CoA ligase: AOB99_10695.
Step 6: 2-Succinylbenzoyl-CoA <=> 1,4-Dihydroxy-2-naphthoyl-CoA. 2-Succinylbenzoyl-CoA <=> 1,4-Dihydroxy-2-naphthoyl-CoA + H2O (R07263, EC 4.1.3.36). Catalysed by naphthoate synthase: AOB99_10705.
Step 7: 1,4-Dihydroxy-2-naphthoyl-CoA => 1,4-Dihydroxy-2-naphthoate. 1,4-Dihydroxy-2-naphthoyl-CoA + H2O <=> 1,4-Dihydroxy-2-naphthoate + CoA (R07262, EC 3.1.2.28). Catalysed by 1,4-dihydroxy-2-naphthoyl-CoA hydrolase: AOB99_09025.
Step 8: 1,4-Dihydroxy-2-naphthoate + all-trans-Polyprenyl diphosphate => Demethylmenaquinol. all-trans-Polyprenyl diphosphate + 1,4-Dihydroxy-2-naphthoate <=> Demethylmenaquinol + Diphosphate + CO2 (R10757, EC 2.5.1.74). Catalysed by 1,4-dihydroxy-2-naphthoate polyprenyltransferase: AOB99_00420.
Step 9: Demethylmenaquinol => Menaquinol. Demethylmenaquinol + S-Adenosyl-L-methionine <=> Menaquinol + S-Adenosyl-L-homocysteine (R09736, EC 2.1.1.163). Catalysed by demethylmenaquinone methyltransferase / 2-methoxy-6-polyprenyl-1,4-benzoquinol methylase: ubiE (AOB99_01945).

## Reaction sequence 2
Step 1: Chorismate <=> 4-Hydroxybenzoate. 4-Hydroxybenzoate + Pyruvate <=> Chorismate (R01302, EC 4.1.3.40). Catalysed by chorismate lyase: ubiC (AOB99_15000).
Step 2: 4-Hydroxybenzoate + all-trans-Polyprenyl diphosphate => 4-Hydroxy-3-polyprenylbenzoate. all-trans-Polyprenyl diphosphate + 4-Hydroxybenzoate <=> 4-Hydroxy-3-polyprenylbenzoate + Diphosphate (R05000, EC 2.5.1.39). Catalysed by 4-hydroxybenzoate polyprenyltransferase: ubiA (AOB99_14995).
Step 3: 4-Hydroxy-3-polyprenylbenzoate => 2-Polyprenylphenol. 2-Polyprenylphenol + CO2 <=> 4-Hydroxy-3-polyprenylbenzoate (R04985, EC 4.1.1.98). Catalysed by 4-hydroxy-3-polyprenylbenzoate decarboxylase: AOB99_01985; flavin prenyltransferase: AOB99_10930.
Step 4: 2-Polyprenylphenol => 2-Polyprenyl-6-hydroxyphenol. 2-Polyprenylphenol + NADPH + H+ + Oxygen <=> 2-Polyprenyl-6-hydroxyphenol + NADP+ + H2O (R08768, EC 1.14.13.240). Catalysed by 2-polyprenylphenol 6-hydroxylase: AOB99_11940.
Step 5: 2-Polyprenyl-6-hydroxyphenol => 2-Polyprenyl-6-methoxyphenol. 2-Polyprenyl-6-hydroxyphenol + S-Adenosyl-L-methionine <=> 2-Polyprenyl-6-methoxyphenol + S-Adenosyl-L-homocysteine (R08769, EC 2.1.1.222). Catalysed by 2-polyprenyl-6-hydroxyphenyl methylase / 3-demethylubiquinone-9 3-methyltransferase: AOB99_10655.
Step 6: 2-Polyprenyl-6-methoxyphenol => 2-Methoxy-6-all-trans-polyprenyl-1,4-benzoquinol. 2-Polyprenyl-6-methoxyphenol + Oxygen <=> 2-Methoxy-6-all-trans-polyprenyl-1,4-benzoquinol + H2O (R12658, EC 1.14.13.-). Catalysed by 2-octaprenyl-6-methoxyphenol hydroxylase: AOB99_11945.
Step 7: 2-Methoxy-6-all-trans-polyprenyl-1,4-benzoquinol => 5-Methoxy-2-methyl-3-(all-trans-polyprenyl)benzene-1,4-diol. S-Adenosyl-L-methionine + 2-Methoxy-6-all-trans-polyprenyl-1,4-benzoquinol <=> S-Adenosyl-L-homocysteine + 5-Methoxy-2-methyl-3-(all-trans-polyprenyl)benzene-1,4-diol (R09737, EC 2.1.1.201). Catalysed by demethylmenaquinone methyltransferase / 2-methoxy-6-polyprenyl-1,4-benzoquinol methylase: ubiE.
Step 8: 5-Methoxy-2-methyl-3-(all-trans-polyprenyl)benzene-1,4-diol => 3-Demethylubiquinol. 5-Methoxy-2-methyl-3-(all-trans-polyprenyl)benzene-1,4-diol + Reduced acceptor + Oxygen <=> 3-Demethylubiquinol + Acceptor + H2O (R12067, EC 1.14.99.60). Catalysed by 3-demethoxyubiquinol 3-hydroxylase: AOB99_05005.
Step 9: 3-Demethylubiquinol => Ubiquinol. S-Adenosyl-L-methionine + 3-Demethylubiquinol <=> S-Adenosyl-L-homocysteine + Ubiquinol (R12657, EC 2.1.1.64). Catalysed by 2-polyprenyl-6-hydroxyphenyl methylase / 3-demethylubiquinone-9 3-methyltransferase: AOB99_10655.

## Further reactions
  Phylloquinone => Phylloquinol. Phylloquinone + NADH + H+ <=> Phylloquinol + NAD+ (R03816, EC 1.6.5.2). Catalysed by NAD(P)H dehydrogenase (quinone): AOB99_06955.
  Links 2-Polyprenyl-3-methyl-6-methoxy-1,4-benzoquinone and 2-Polyprenyl-3-methyl-5-hydroxy-6-methoxy-1,4-benzoquinone. 2-Polyprenyl-3-methyl-6-methoxy-1,4-benzoquinone + Reduced acceptor + Oxygen <=> 2-Polyprenyl-3-methyl-5-hydroxy-6-methoxy-1,4-benzoquinone + Acceptor + H2O (R08775, EC 1.14.13.-). Catalysed by 3-demethoxyubiquinol 3-hydroxylase: AOB99_05005.
  Menaquinone => Menaquinol. Menaquinone + H+ + NADH <=> Menaquinol + NAD+ (R02964, EC 1.6.5.2). Catalysed by NAD(P)H dehydrogenase (quinone): AOB99_06955.
  2-Polyprenyl-6-methoxyphenol + Oxygen <=> 2-Polyprenyl-6-methoxy-1,4-benzoquinone + H2O (R08773, EC 1.14.13.-). Catalysed by 2-octaprenyl-6-methoxyphenol hydroxylase: AOB99_11945.
  2-Polyprenyl-6-methoxy-1,4-benzoquinone + S-Adenosyl-L-methionine <=> 2-Polyprenyl-3-methyl-6-methoxy-1,4-benzoquinone + S-Adenosyl-L-homocysteine (R08774). Catalysed by demethylmenaquinone methyltransferase / 2-methoxy-6-polyprenyl-1,4-benzoquinol methylase: ubiE.

## Compounds on the reference map, across all species
L-Tyrosine; 4-Hydroxybenzoate; p-Coumaroyl-CoA; Chorismate; Geranyl diphosphate; Geranylgeranyl diphosphate; Ubiquinol; trans-Cinnamate; Homogentisate; 4-Coumarate; Menaquinone; Isochorismate; 3-(4-Hydroxyphenyl)pyruvate; Phylloquinone; alpha-Tocopherol; gamma-Tocopherol; 2-Succinylbenzoate; 4-Hydroxybenzoyl-CoA; 2-Succinylbenzoyl-CoA; Phylloquinol; 1,4-Dihydroxy-2-naphthoate; (R)-3-(4-Hydroxyphenyl)lactate; 4-(beta-D-Glucosyloxy)benzoate; all-trans-Nonaprenyl diphosphate; Phytyl diphosphate; 2-Polyprenylphenol; (1R,6R)-6-Hydroxy-2-succinylcyclohexa-2,4-diene-1-carboxylate; Menaquinol; all-trans-Polyprenyl diphosphate; 4-Hydroxy-3-polyprenylbenzoate; Vitamin K1 epoxide; Spirodilactone; Geranylhydroquinone; 2-Phytyl-1,4-naphthoquinone; delta-Tocopherol; beta-Tocopherol; alpha-Tocotrienol; beta-Tocotrienol; gamma-Tocotrienol; delta-Tocotrienol; 1,4-Dihydroxy-2-naphthoyl-CoA; 2-Methyl-6-phytylquinol; 2,3-Dimethyl-5-phytylquinol; 2-Succinyl-5-enolpyruvyl-6-hydroxy-3-cyclohexene-1-carboxylate; Plastoquinol-9; Futalosine; Dehypoxanthine futalosine; Cyclic dehypoxanthine futalosine; 1,4-Dihydroxy-6-naphthoate; Shikonin; 2-Polyprenyl-6-hydroxyphenol; 2-Polyprenyl-6-methoxyphenol; 3,4-Dihydroxy-5-polyprenylbenzoate; 3-Methoxy-4-hydroxy-5-polyprenylbenzoate; 2-Methyl-6-solanyl-1,4-benzoquinol; Geranyl-hydroxybenzoate; 3''-Hydroxy-geranylhydroquinone; Deoxyshikonin; Dihydroechinofuran; Dihydroshikonofuran; Demethylmenaquinol; 2-Methoxy-6-all-trans-polyprenyl-1,4-benzoquinol; 5-Methoxy-2-methyl-3-(all-trans-polyprenyl)benzene-1,4-diol; 2,3-Epoxymenaquinone; 6-Geranylgeranyl-2-methylbenzene-1,4-diol; 6-Geranylgeranyl-2,3-dimethylbenzene-1,4-diol; 3-[(1-Carboxyvinyl)oxy]benzoate; 6-Amino-6-deoxyfutalosine; Demethylphylloquinol; 3-Demethylubiquinol; 2-Carboxy-1,4-naphthoquinone

Name of this pathway: Ubiquinone and other terpenoid-quinone biosynthesis - Proteus mirabilis CYPV1
KEGG pathway pvl00130
Class: Metabolism > Metabolism of cofactors and vitamins

Ubiquinone (UQ), also called coenzyme Q, and plastoquinone (PQ) are electron carriers in oxidative phosphorylation and photosynthesis, respectively. The quinoid nucleus of ubiquinone is derived from the shikimate pathway; 4-hydroxybenzoate is directly formed from chorismate in bacteria, while it can be formed from either chorismate or tyrosine in yeast. The following biosynthesis of terpenoid moiety involves reactions of prenylation, decarboxylation, and three hydroxylations alternating with three methylations. The order of these reactions are somewhat different between bacteria and yeast. Phylloquinone (vitamin K1), menaquinone (vitamin K2), and tocopherol (vitamin E) are fat-soluble vitamins. Phylloquinone is a compound present in all photosynthetic plants serving as a cofactor for photosystem I-mediated electron transport. Menaquinone is an obligatory component of the electron-transfer pathway in bacteria.

## Modules complete in this genome
  Menaquinone biosynthesis, chorismate (+ polyprenyl-PP) => menaquinol (M00116)
  Ubiquinone biosynthesis, prokaryotes, chorismate (+ polyprenyl-PP) => ubiquinol (M00117)

## Related pathways
  Oxidative phosphorylation; Phenylalanine, tyrosine and tryptophan biosynthesis; Terpenoid backbone biosynthesis
